UDP-N-acetylmuramoyl-pentapeptide biosynthesis III (meso-diaminopimelate containing) in an organism or community that the file does not name
Subsystem of R_bromii_L263 (cumbof/muODE), a genome-scale metabolic model of an organism or community that the file does not name. It holds 8 reactions and 6 genes.

- Phosphoenolpyruvate + UDP-N-acetylglucosamine -> Phosphate + UDP-N-acetylglucosamine enolpyruvate in the cytosol. Phosphoenolpyruvate:UDP-N-acetyl-D-glucosamine 1-carboxyvinyl-transferase (EC 2.5.1.7), encoded by NZ_DS480312_1_473. KEGG R00660; MetaNetX MNXR105032.
- H+ + NADH + UDP-N-acetylglucosamine enolpyruvate -> NAD + UDP-MurNAc in the cytosol. UDP-N-acetylmuramate:NADP+ oxidoreductase (EC 1.3.1.98), encoded by NZ_DS480318_1_106. MetaNetX MNXR108012.
- ATP + L-Alanine + UDP-MurNAc -> Phosphate + H+ + ADP + UDP-N-acetylmuramoyl-L-alanine in the cytosol. UDP-N-acetylmuramate:L-alanine ligase (ADP-forming) (EC 6.3.2.8), encoded by NZ_DS480325_1_123. MetaNetX MNXR105039.
- H+ + NADPH + UDP-N-acetylglucosamine enolpyruvate -> NADP + UDP-MurNAc in the cytosol. UDP-N-acetylmuramate:NADP+ oxidoreductase (EC 1.3.1.98), encoded by NZ_DS480318_1_106. MetaNetX MNXR105041.
- ATP + 2 D-Alanine -> Phosphate + H+ + ADP + Ala-Ala in the cytosol. D-AlanineD-Alanine ligase (ADP-forming) (EC 6.3.2.4), encoded by NZ_DS480325_1_28. KEGG R01150; MetaNetX MNXR95678.
- ATP + Ala-Ala + UDP-N-acetylmuramoyl-L-alanyl-D-glutamyl-L-lysine -> Phosphate + H+ + ADP + UDP-N-acetylmuramoyl-L-alanyl-D-glutamyl-L-lysyl-D-alanyl-D-alanine in the cytosol. UDP-N-acetylmuramoyl-L-alanyl-D-glutamyl-L-lysine:alanyl-D-alanine ligase (ADP-forming) (EC 6.3.2.10), encoded by NZ_DS480328_1_77.
- ATP + Ala-Ala + UDP-N-acetylmuramoyl-L-alanyl-D-gamma-glutamyl-meso-2-6-diaminopimelate -> Phosphate + H+ + ADP + UDP-N-acetylmuramoyl-L-alanyl-D-glutamyl-6-carboxy-L-lysyl-D-alanyl- D-alanine in the cytosol. UDP-N-acetylmuramoyl-L-alanyl-D-glutamyl-meso-2,6-diaminoheptanedioate:D-alanyl-D-alanine ligase(ADP-forming) (EC 6.3.2.10), encoded by NZ_DS480328_1_77. KEGG R04617; MetaNetX MNXR109004.
- ATP + meso-2,6-Diaminopimelate + UDP-N-acetylmuramoyl-L-alanyl-D-glutamate -> Phosphate + H+ + ADP + UDP-N-acetylmuramoyl-L-alanyl-D-gamma-glutamyl-meso-2-6-diaminopimelate in the cytosol. UDP-N-acetylmuramoyl-L-alanyl-D-glutamate:(L)-meso-2,6-diaminoheptanedioate gamma-ligase (ADP-forming) (EC 6.3.2.13), encoded by NZ_DS480319_1_38. KEGG R02788; MetaNetX MNXR107722.

Genes: NZ_DS480312_1_473, NZ_DS480325_1_28, NZ_DS480319_1_38, NZ_DS480318_1_106, NZ_DS480325_1_123, NZ_DS480328_1_77